adenine and adenosine salvage III in an organism or community that the file does not name
Subsystem of Pelethosoma_merdigallinarum_corn_gapFilled_adapted (ParkinsonLab/Chicken_microbiome), a genome-scale metabolic model of an organism or community that the file does not name. It holds 11 reactions and 2 genes.
The model file names no subsystems; reactions are grouped by the subsystem or pathway that their identifiers have in BiGG, VMH, KEGG or MetaCyc, so a group may be only a fragment of its pathway.

1. Adenosine:phosphate alpha-D-ribosyltransferase, EC 2.4.2.1
   Phosphate + Adenosine ⇌ Ribose 1-phosphate + Adenine  (cytosol)
   Genes: k141_257_9770_9075

2. Deoxyadenosine:orthophosphate ribosyltransferase, EC 2.4.2.1
   Phosphate + Deoxyadenosine ⇌ Adenine + deoxyribose-1-phosphate  (cytosol)
   Genes: k141_257_9770_9075

3. Deoxyguanosine:orthophosphate ribosyltransferase, EC 2.4.2.2, 2.4.2.4
   Phosphate + Deoxyguanosine ⇌ deoxyribose-1-phosphate + Guanine  (cytosol)
   Genes: k141_257_9770_9075 or k141_383_5959_4775

4. guanosine:phosphate alpha-D-ribosyltransferase, EC 2.4.2.1
   Phosphate + Guanosine ⇌ Ribose 1-phosphate + Guanine  (cytosol)
   Genes: k141_257_9770_9075

5. inosine:phosphate alpha-D-ribosyltransferase, EC 2.4.2.1
   Phosphate + Inosine ⇌ Ribose 1-phosphate + HYXN  (cytosol)
   Genes: k141_257_9770_9075

6. Deoxyinosine:orthophosphate ribosyltransferase, EC 2.4.2.2, 2.4.2.4
   Phosphate + Deoxyinosine ⇌ deoxyribose-1-phosphate + HYXN  (cytosol)
   Genes: k141_257_9770_9075 or k141_383_5959_4775

7. deoxyuridine:orthophosphate 2-deoxy-D-ribosyltransferase, EC 2.4.2.2, 2.4.2.4
   Phosphate + Deoxyuridine ⇌ Uracil + deoxyribose-1-phosphate  (cytosol)
   Genes: k141_257_9770_9075 or k141_383_5959_4775

8. purine-nucleoside:phosphate ribosyltransferase, EC 2.4.2.1
   Phosphate + Nebularine ⇌ Ribose 1-phosphate + Purine  (cytosol)
   Genes: k141_257_9770_9075

9. N-Ribosylnicotinamide:orthophosphate ribosyltransferase, EC 2.4.2.1
   Phosphate + N-Ribosylnicotinamide → H+ + Ribose 1-phosphate + Nicotinamide  (cytosol)
   Genes: k141_257_9770_9075

10. Nicotinate D-ribonucleoside:orthophosphate ribosyltransferase, EC 2.4.2.1
   Phosphate + Nicotinate D-ribonucleoside → H+ + Ribose 1-phosphate + Niacin  (cytosol)
   Genes: k141_257_9770_9075

11. Xanthosine:orthophosphate ribosyltransferase, EC 2.4.2.1
   Phosphate + Xanthosine → Ribose 1-phosphate + XAN  (cytosol)
   Genes: k141_257_9770_9075

Genes: k141_257_9770_9075, k141_383_5959_4775